A KEGG organism pathway
Organism: Paenibacillus sp. lzh-N1 (Prokaryotes > Bacteria > Bacilli > Paenibacillus)
Projected from a reference pathway through KEGG orthologs, so not all of it need apply to this organism.
Only part of this genome's gene assignments is listed here.

[Reaction sequence 1]
(1) Nitrate => Nitrite. Nitrite + Acceptor + H2O <=> Nitrate + Reduced acceptor (R00798, EC 1.7.99.-). Catalysed by nitrate reductase / nitrite oxidoreductase, beta subunit: narH (C0638_15420); nitrate reductase gamma subunit: narI (C0638_15430).
(2) Nitrite => Ammonia. Ammonia + 3 NAD+ + 2 H2O <=> Nitrite + 3 NADH + 3 H+ (R00787, EC 1.7.1.4). Catalysed by nitrite reductase [NAD(P)H] small subunit: nirD (C0638_04500), nirD (C0638_17275); nitrite reductase [NAD(P)H] large subunit: C0638_17250. Alternatively: Ammonia + 3 NADP+ + 2 H2O <=> Nitrite + 3 NADPH + 3 H+ (R00789, EC 1.7.1.4). Catalysed by nitrite reductase [NAD(P)H] small subunit: nirD; nitrite reductase [NAD(P)H] large subunit: C0638_17250.

[Further reactions]
  Nitrogen => Ammonia. 16 ATP + Nitrogen + 8 Reduced ferredoxin + 8 H+ + 16 H2O <=> 16 Orthophosphate + 16 ADP + 8 Oxidized ferredoxin + 2 Ammonia + Hydrogen (R05185, EC 1.18.6.1). Catalysed by nitrogenase molybdenum-iron protein alpha chain: nifD (C0638_02705); nitrogenase iron protein NifH: nifH (C0638_02710).
  Nitrate => Nitrite. Nitrate + Hydroquinone <=> Nitrite + Quinone + H2O (R09497, EC 1.7.5.1). Catalysed by nitrate reductase / nitrite oxidoreductase, beta subunit: narH; nitrate reductase gamma subunit: narI.

This pathway is Nitrogen cycle - Paenibacillus sp. lzh-N1.
KEGG pathway plzh01310
Class: Pathway map

[Modules complete in this genome]
  Assimilatory nitrate reduction, nitrate => ammonia (M00531)
